EMBL GEMs Turicibacter sanguinis PC909: Central Metabolism
Organism: Turicibacter sanguinis PC909
3 reactions and 2 genes.
The model file names no subsystems; reactions are grouped by the subsystem or pathway that their identifiers have in BiGG, VMH, KEGG or MetaCyc, so a group may be only a fragment of its pathway.

1. Isobutyryl-CoA mutase (IBTMr), EC 5.4.99.13
   Butanoyl-CoA <-> Isobutyryl-CoA  (cytosol)

2. Inositol 2-dehydrogenase (INS2D), EC 1.1.1.18
   Myo-Inositol + NAD+ -> H+ + NADH + 2-Inosose  (cytosol)
   Genes: HLK68_RS07395 or HLK68_RS13610

3. Pyruvate synthase (POR)
   CoA + Pyruvate + Ferredoxin (oxidized form 4:2) -> Acetyl-CoA + CO2 + H+ + Ferredoxin (reduced form 4:2)  (cytosol)